# De Novo Triacylglycerol Biosynthesis TG(22:2(13Z,16Z)/24:0/22:4(7Z,10Z,13Z,16Z)) (SMP0025030, PW025905)

Organism: Homo sapiens
Category: Metabolite Pathway / Metabolic

## Summary
A triglyceride (TG, triacylglycerol, TAG, or triacylglyceride) is an ester derived from glycerol and three fatty acids. Triglycerides are the main constituents of body fat in humans and other animals, as well as vegetable fat. They are also present in the blood to enable the bidirectional transference of adipose fat and blood glucose from the liver, and are a major component of human skin oils. (Wikipedia) De novo biosynthesis of triglycerides is also known as the phosphatidic acid pathway, and it is mainly associated with the liver and adipose tissue. All membrane-localized enzymes are coloured dark green in the image. First, dihydroxyacetone phosphate (or glycerone phosphate) from glycolysis is used by the cytosolic enzyme glycerol-3-phosphate dehydrogenase [NAD(+)] to synthesize sn-glycerol 3-phosphate. Second, the mitochondrial outer membrane enzyme glycerol-3-phosphate acyltransferase esterifies an acyl-group to the sn-1 position of sn-glycerol 3-phosphate to form 1-acyl-sn-glycerol 3-phosphate (lysophosphatidic acid or LPA). The next three steps are localized to the endoplasmic reticulum membrane. The enzyme 1-acyl-sn-glycerol-3-phosphate acyltransferase converts LPA into phosphatidic acid (1,2-diacyl-sn-glycerol 3-phosphate) by esterifying an acyl-group to the sn-2 position of the glycerol backbone. Next, magnesium-dependent phosphatidate phosphatase catalyzes the conversion of phosphatidic acid into diacylglycerol. Last, the enzyme diacylglycerol O-acyltransferase synthesizes triacylglycerol from diacylglycerol and a fatty acyl-CoA.

## Reactions and transport
1. NADH + Dihydroxyacetone phosphate + Hydrogen Ion => NAD + Glycerol 3-phosphate; enzyme: Glycerol-3-phosphate dehydrogenase [NAD(+)], cytoplasmic (GPD1)
2. Docosadienoyl-CoA + Glycerol 3-phosphate => Coenzyme A + LPA(22:2(13Z,16Z)/0:0); enzyme: Glycerol-3-phosphate acyltransferase 1, mitochondrial (GPAM)
3. Tetracosanoyl-CoA + LPA(22:2(13Z,16Z)/0:0) => Coenzyme A + PA(22:2(13Z,16Z)/24:0); enzyme: 1-acyl-sn-glycerol-3-phosphate acyltransferase alpha (AGPAT1)
4. Water + PA(22:2(13Z,16Z)/24:0) => Phosphate + DG(22:2(13Z,16Z)/24:0/0:0); enzyme: Phosphatidate phosphatase LPIN1 (LPIN1)
5. DG(22:2(13Z,16Z)/24:0/0:0) + Adrenoyl-CoA => Coenzyme A + TG(22:2(13Z,16Z)/24:0/22:4(7Z,10Z,13Z,16Z)); enzyme: Diacylglycerol O-acyltransferase 1 (DGAT1)

## Linked pathways
Glycolysis via Dihydroxyacetone phosphate

## Proteins
Glycerol-3-phosphate acyltransferase 1, mitochondrial (GPAM, Q9HCL2); Glycerol-3-phosphate dehydrogenase [NAD(+)], cytoplasmic (GPD1, P21695); 1-acyl-sn-glycerol-3-phosphate acyltransferase alpha (AGPAT1, Q99943); Diacylglycerol O-acyltransferase 1 (DGAT1, O75907); Phosphatidate phosphatase LPIN1 (LPIN1, Q14693)

## Metabolites
Adrenoyl-CoA; Coenzyme A; DG(22:2(13Z,16Z)/24:0/0:0); Dihydroxyacetone phosphate; Docosadienoyl-CoA; Glycerol 3-phosphate; Hydrogen Ion; LPA(22:2(13Z,16Z)/0:0); NAD; NADH; PA(22:2(13Z,16Z)/24:0); Phosphate; TG(22:2(13Z,16Z)/24:0/22:4(7Z,10Z,13Z,16Z)); Tetracosanoyl-CoA; Water

## References
PMID 18238778, PMID 21873652, PMID 16214399, PMID 8944226, PMID 24549054, PMID 7772607, PMID 14702039, PMID 17974005